AGORA2 Escherichia coli JB1 95: Lysine metabolism
Organism: Escherichia coli JB1 95
21 reactions and 22 genes.

1. Lysine biosynthesis AAA pathway 2/AcetylCoA to Lysine
   N2-Acetyl-L-aminoadipyl-delta-phosphate + NADPH → N2-Acetyl-L-aminoadipate semialdehyde + NADP+ + phosphate  (cytosol)
   Genes: ECJB195_RS13700 or WP_001289165.1 or WP_000799956.1
   MetaNetX MNXR22677

2. N2-(D-1-carboxylethyl)-L-lysine:NADP+ oxidoreductase (L-lysine-forming)
   H2O + Lysopine + NADP+ ⇌ H+ + L-lysine + NADPH + Pyruvate  (cytosol)
   Genes: ECJB195_RS01915 or WP_001295331.1

3. Lysine 2,3-aminomutase (EC 5.4.3.2)
   L-lysine ⇌ (3S)-3,6-Diaminohexanoate  (cytosol)
   Genes: ECJB195_RS18560
   MetaNetX MNXR3345

4. lysine decarboxylase, EC 4.1.1.18
   H+ + L-lysine → 1,5-Diaminopentane + CO2  (cytosol)
   Genes: (WP_000978614.1 or WP_001344776.1) or ECJB195_RS03315
   MetaNetX MNXR3346

5. Cadaverine aminotranferase
   1,5-Diaminopentane + 2-Oxoglutarate → L-glutamate + H2O + H+ + Piperideine  (cytosol)

6. 5-aminopentanoate:2-oxoglutarate aminotransferase, EC 2.6.1.48
   5-Aminopentanoate + 2-Oxoglutarate ⇌ L-glutamate + 5-Oxopentanoate  (cytosol)
   MetaNetX MNXR30727

7. succinyldiaminopimelate transaminase, EC 2.6.1.17
   2-Oxoglutarate + N-Succinyl-LL-2,6-diaminoheptanedioate ⇌ L-glutamate + N-Succinyl-2-L-amino-6-oxoheptanedioate  (cytosol)
   Genes: 869682.4.2676_8.peg
   MetaNetX MNXR32377

8. glutarate-semialdehyde:NAD+ oxidoreductase, EC 1.2.1.20
   H2O + NAD+ + 5-Oxopentanoate ⇌ Glutarate + 2 H+ + NADH  (cytosol)
   MetaNetX MNXR4009

9. glutaryl-CoA synthetase, EC 6.2.1.6
   ATP + CoA + Glutarate → ADP + glutaryl-CoA(5-) + phosphate  (cytosol)

10. Piperideine dehydrogenase, EC 1.5.1
   2 H2O + NAD+ + Piperideine → 5-Aminopentanoate + H+ + NADH  (cytosol)

11. Lysine racemase
   L-lysine ⇌ D-lysine  (cytosol)
   Genes: ECJB195_RS02440 or ECJB195_RS24730

12. D-2,6-Diaminohexanoic acid 5,6-aminomutase
   D-lysine ⇌ 2,5-Diaminohexanoate  (cytosol)
   Genes: WP_000045291.1

13. 4-hydroxy-tetrahydrodipicolinate synthase
   L-Aspartate 4-semialdehyde + Pyruvate ⇌ 4-hydroxy-tetrahydrodipicolinate + H2O + H+  (cytosol)
   Genes: 869682.4.1411.peg

14. 4-hydroxy-tetrahydrodipicolinate reductase
   4-hydroxy-tetrahydrodipicolinate + H+ + NADH ⇌ H2O + NAD+ + 2,3,4,5-Tetrahydrodipicolinate  (cytosol)
   Genes: 869682.4.4686.peg

15. tetrahydrodipicolinate succinylase, EC 2.3.1.117
   H2O + Succinyl-CoA + 2,3,4,5-Tetrahydrodipicolinate → CoA + N-Succinyl-2-L-amino-6-oxoheptanedioate  (cytosol)
   Genes: 869682.4.4830.peg
   MetaNetX MNXR5036

16. N-acetyl-L,L-diaminopimelate deacetylase, EC 3.5.1.47
   H2O + N6-Acetyl-LL-2,6-diaminoheptanedioate ⇌ LL-2,6-Diaminoheptanedioate + Acetate  (cytosol)
   Genes: 869682.4.5077_17.peg
   MetaNetX MNXR6536

17. diaminopimelate epimerase, EC 5.1.1.7
   LL-2,6-Diaminoheptanedioate ⇌ meso-2,6-Diaminoheptanedioate  (cytosol)
   Genes: WP_001160654.1 or ECJB195_RS02275
   MetaNetX MNXR1432

18. diaminopimelate decarboxylase, EC 4.1.1.20
   meso-2,6-Diaminoheptanedioate + H+ → CO2 + L-lysine  (cytosol)
   Genes: 869682.4.4053_21.peg
   MetaNetX MNXR1430

19. HMR 6975, EC 2.1.1.43
   S-Adenosyl-L-methionine + Peptidyl-L-lysine → Protein N6-Methyl-L-Lysine + S-Adenosyl-L-homocysteine  (cytosol)
   Genes: ECJB195_RS17090
   Rhea 51739; KEGG R03875

20. S-Adenosyl-L-Methionine:Cytochrome-C-L-Lysine N6-Methyltransferase, EC 2.1.1.43
   Protein N6-Methyl-L-Lysine + S-Adenosyl-L-methionine → Protein N6,N6-dimethyl-L-lysine + S-Adenosyl-L-homocysteine  (cytosol)
   Genes: ECJB195_RS17090
   Rhea 54199; KEGG R04866

21. succinyl-diaminopimelate desuccinylase, EC 3.5.1.18
   H2O + N-Succinyl-LL-2,6-diaminoheptanedioate → LL-2,6-Diaminoheptanedioate + Succinate  (cytosol)
   Genes: 869682.4.1402.peg
   MetaNetX MNXR4792

Genes: 869682.4.4686.peg, 869682.4.1411.peg, ECJB195_RS13700, WP_001289165.1, WP_000799956.1, ECJB195_RS01915, WP_001295331.1, WP_000045291.1, 869682.4.5077_17.peg, 869682.4.4053_21.peg, WP_001160654.1, ECJB195_RS02275, ECJB195_RS17090, ECJB195_RS18560, WP_000978614.1, WP_001344776.1, ECJB195_RS03315, ECJB195_RS02440, ECJB195_RS24730, 869682.4.1402.peg, 869682.4.2676_8.peg, 869682.4.4830.peg